A KEGG organism pathway
Organism: Synechococcus sp. CC9902 (Prokaryotes > Bacteria > Cyanobacteriota > Synechococcus)
Genes are placed on KEGG's reference pathway by orthology. The organism may not use every step.

## Reaction sequence 1 (genes listed for only part of it)
Step 1: GTP => 2,5-Diamino-6-(5-phospho-D-ribosylamino)pyrimidin-4(3H)-one. GTP + 4 H2O <=> Formate + 2,5-Diamino-6-(5-phospho-D-ribosylamino)pyrimidin-4(3H)-one + 2 Orthophosphate (R00425, EC 3.5.4.25). Catalysed by 3,4-dihydroxy 2-butanone 4-phosphate synthase / GTP cyclohydrolase II: Syncc9902_1098.
Step 2: 2,5-Diamino-6-(5-phospho-D-ribosylamino)pyrimidin-4(3H)-one => 5-Amino-6-(5'-phosphoribosylamino)uracil. 2,5-Diamino-6-(5-phospho-D-ribosylamino)pyrimidin-4(3H)-one + H2O <=> 5-Amino-6-(5'-phosphoribosylamino)uracil + Ammonia (R03459, EC 3.5.4.26). Catalysed by diaminohydroxyphosphoribosylaminopyrimidine deaminase / 5-amino-6-(5-phosphoribosylamino)uracil reductase: Syncc9902_1486.
Step 3: 5-Amino-6-(5'-phosphoribosylamino)uracil => 5-Amino-6-(5'-phospho-D-ribitylamino)uracil. 5-Amino-6-(5'-phospho-D-ribitylamino)uracil + NADP+ <=> 5-Amino-6-(5'-phosphoribosylamino)uracil + NADPH + H+ (R03458, EC 1.1.1.193). Catalysed by diaminohydroxyphosphoribosylaminopyrimidine deaminase / 5-amino-6-(5-phosphoribosylamino)uracil reductase: Syncc9902_1486.
Step 4: 5-Amino-6-(5'-phospho-D-ribitylamino)uracil => 5-Amino-6-(1-D-ribitylamino)uracil. Reaction R07280. No gene is listed for this step.
Step 5: New starting compound: D-Ribulose 5-phosphate => L-3,4-Dihydroxybutan-2-one 4-phosphate. D-Ribulose 5-phosphate <=> L-3,4-Dihydroxybutan-2-one 4-phosphate + Formate (R07281, EC 4.1.99.12). Catalysed by 3,4-dihydroxy 2-butanone 4-phosphate synthase / GTP cyclohydrolase II: Syncc9902_1098.
Step 6: 5-Amino-6-(1-D-ribitylamino)uracil + L-3,4-Dihydroxybutan-2-one 4-phosphate => 6,7-Dimethyl-8-(D-ribityl)lumazine. 5-Amino-6-(1-D-ribitylamino)uracil + L-3,4-Dihydroxybutan-2-one 4-phosphate <=> 6,7-Dimethyl-8-(D-ribityl)lumazine + 2 H2O + Orthophosphate (R04457, EC 2.5.1.78). Catalysed by 6,7-dimethyl-8-ribityllumazine synthase: Syncc9902_0103.
Step 7: 6,7-Dimethyl-8-(D-ribityl)lumazine => Riboflavin. 2 6,7-Dimethyl-8-(D-ribityl)lumazine <=> Riboflavin + 5-Amino-6-(1-D-ribitylamino)uracil (R00066, EC 2.5.1.9). Catalysed by riboflavin synthase: Syncc9902_1758.
Step 8: Riboflavin => FMN. ATP + Riboflavin <=> ADP + FMN (R00549, EC 2.7.1.26). Catalysed by riboflavin kinase / FMN adenylyltransferase: Syncc9902_1501.
Step 9: FMN => FAD. ATP + FMN <=> Diphosphate + FAD (R00161, EC 2.7.7.2). Catalysed by riboflavin kinase / FMN adenylyltransferase: Syncc9902_1501.

## Further reactions
  Dimethylallyl phosphate + Reduced FMN => Prenylated FMNH2. Dimethylallyl phosphate + Reduced FMN <=> Prenylated FMNH2 + Orthophosphate (R11225, EC 2.5.1.129). Catalysed by flavin prenyltransferase: Syncc9902_1162.
  Dimethylallyl diphosphate => Dimethylallyl phosphate. Dimethylallyl diphosphate + H2O <=> Dimethylallyl phosphate + Orthophosphate (R12896, EC 3.6.1.-). Catalysed by ADP-ribose diphosphatase: Syncc9902_0238.

The pathway described above: Riboflavin metabolism - Synechococcus sp. CC9902
KEGG pathway sye00740
Class: Metabolism > Metabolism of cofactors and vitamins
